Lactobacillus gasseri 202-4 (Tjmoutinho/Lactobacillus): Vitamin B6 metabolism
Organism: Lactobacillus gasseri
6 reactions and 4 genes.
The model file names no subsystems; reactions are grouped by the subsystem or pathway that their identifiers have in BiGG, VMH, KEGG or MetaCyc, so a group may be only a fragment of its pathway.

reaction | equation | compartment | EC | gene rule | PMID
D-erythrose 4-phosphate:NAD+ oxidoreductase | H2O + NAD + D-Erythrose4-phosphate → NADH + 2 H+ + 4-Phosphoerythronate | cytosol | 1.2.1.72 | 630527_._3_._peg_._718 | -
ATP:pyridoxal 5'-phosphotransferase | ATP + Pyridoxal ⇌ ADP + Pyridoxal phosphate + H+ | cytosol | 2.7.1.35 | 630527_._3_._peg_._49 or 630527_._3_._peg_._830 | -
O-Phospho-4-hydroxy-L-threonine phospho-lyase (adding water) | H2O + 4-(Phosphonooxy)-threonine → Phosphate + 4-Hydroxy-L-threonine | cytosol | 4.2.3.1 | 630527_._3_._peg_._832 | -
ATP:pyridoxine 5'-phosphotransferase | ATP + Pyridoxol ⇌ ADP + H+ + Pyridoxine phosphate | cytosol | 2.7.1.-, 2.7.1.35 | 630527_._3_._peg_._49 or 630527_._3_._peg_._830 | -
ATP:pyridoxal 5'-phosphotransferase | ATP + PM ⇌ ADP + H+ + Pyridoxamine phosphate | cytosol | 2.7.1.35 | 630527_._3_._peg_._49 or 630527_._3_._peg_._830 | -
Pyridoxal 5-phosphate synthase | L-Glutamine + Glyceraldehyde3-phosphate + D-Ribulose5-phosphate → 3 H2O + Phosphate + Pyridoxal phosphate + L-Glutamate + H+ | cytosol | - | - | -

Genes: 630527_._3_._peg_._718, 630527_._3_._peg_._49, 630527_._3_._peg_._830, 630527_._3_._peg_._832